Path2Models BMID000000141090: Pyrimidine metabolism
Organism: Blattabacterium sp. subsp. Blattella germanica (strain Bge)
35 reactions and 27 genes.
The model assigns no subsystems; reactions are grouped by the KEGG pathway of their KEGG reaction, so a group may be only a fragment of its pathway. Arrows are two-way because the pipeline did not curate directions.

1. ATP:UMP phosphotransferase, EC 2.7.4.14, 2.7.4.22, 2.7.4.25, 2.7.4.4
   UDP + ADP <-> ATP + UMP(2-)  (intracellular)
   Genes: BLBBGE_120 or BLBBGE_058

2. Uridine 5'-monophosphate phosphohydrolase, EC 3.1.3.1, 3.1.3.2, 3.1.3.25, 3.1.3.31, 3.1.3.5, 3.1.4.16
   H2O + UMP(2-) <-> uridine + phosphate  (intracellular)
   Genes: BLBBGE_490

3. orotidine-5'-phosphate carboxy-lyase (UMP-forming), EC 4.1.1.23
   H(+) + orotidine 5'-phosphate(3-) <-> CO(2) + UMP(2-)  (intracellular)
   Genes: BLBBGE_512

4. Uridine triphosphate pyrophosphohydrolase, EC 3.1.3.31, 3.1.4.1, 3.6.1.19, 3.6.1.23, 3.6.1.8, 3.6.1.9
   H(+) + diphosphate(3-) + UMP(2-) <-> UTP (3-) + H2O  (intracellular)
   Genes: BLBBGE_033

5. UTP:RNA uridylyltransferase, EC 2.7.7.48, 2.7.7.52, 2.7.7.6
   diphosphate(3-) + A 3'-phosphopolynucleotide <-> UTP (3-) + A 3'-phosphopolynucleotide  (intracellular)
   Genes: BLBBGE_179 or BLBBGE_180 or BLBBGE_262

6. polyribonucleotide:phosphate uridylyltransferase, EC 2.7.7.8
   UDP + A 3'-phosphopolynucleotide <-> A 3'-phosphopolynucleotide + phosphate  (intracellular)
   Genes: BLBBGE_107

7. CTP:RNA cytidylyltransferase (DNA-directed), EC 2.7.7.48, 2.7.7.6
   A 3'-phosphopolynucleotide + CTP(3-) <-> diphosphate(3-) + A 3'-phosphopolynucleotide  (intracellular)
   Genes: BLBBGE_179 or BLBBGE_180 or BLBBGE_262

8. polyribonucleotide:phosphate cytidylyltransferase, EC 2.7.7.8
   CDP + A 3'-phosphopolynucleotide <-> A 3'-phosphopolynucleotide + phosphate  (intracellular)
   Genes: BLBBGE_107

9. Orotidine-5'-phosphate:diphosphate phospho-alpha-D-ribosyl-transferase, EC 2.4.2.10
   orotate + 5-phosphoribosyl diphosphate <-> diphosphate(3-) + orotidine 5'-phosphate(3-)  (intracellular)
   Genes: BLBBGE_512

10. Deoxycytidine triphosphate:DNA deoxynucleotidyltransferase (DNA-directed), EC 2.7.7.7
   diphosphate(3-) + DNA <-> dCTP(3-) + DNA  (intracellular)
   Genes: BLBBGE_048 or BLBBGE_312 or BLBBGE_328 or BLBBGE_531 or BLBBGE_590

11. ATP:dCDP phosphotransferase, EC 2.7.4.6
   H(+) + ATP + dCDP <-> dCTP(3-) + ADP  (intracellular)
   Genes: BLBBGE_453

12. deoxythymidine triphosphate:DNA deoxynucleotidyltransferase (DNA-directed), EC 2.7.7.7
   diphosphate(3-) + DNA <-> dTTP(3-) + DNA  (intracellular)
   Genes: BLBBGE_048 or BLBBGE_312 or BLBBGE_328 or BLBBGE_531 or BLBBGE_590

13. ATP:dTDP phosphotransferase, EC 2.7.4.6
   H(+) + dTDP + ATP <-> dTTP(3-) + ADP  (intracellular)
   Genes: BLBBGE_453

14. dUTP nucleotidohydrolase, EC 3.6.1.19, 3.6.1.23
   H2O + dUTP(3-) <-> H(+) + diphosphate(3-) + dUMP  (intracellular)
   Genes: BLBBGE_606 or BLBBGE_p001 or BLBBGE_033

15. dCMP aminohydrolase, EC 3.5.4.12, 3.5.4.14
   H(+) + H2O + dCMP(2-) <-> NH4(+) + dUMP  (intracellular)
   Genes: BLBBGE_505

16. 5,10-Methylenetetrahydrofolate:dUMP C-methyltransferase, EC 2.1.1.45
   (6R)-5,10-methylenetetrahydrofolate + dUMP <-> dTMP + dihydrofolate(2-)  (intracellular)
   Genes: BLBBGE_498

17. Thymidylate 5'-phosphohydrolase, EC 3.1.3.35, 3.1.3.5
   H2O + dTMP <-> thymidine + phosphate  (intracellular)
   Genes: BLBBGE_490

18. UTP:ammonia ligase (ADP-forming), EC 6.3.4.2
   2 H(+) + CTP(3-) + ADP + phosphate <-> UTP (3-) + NH4(+) + ATP  (intracellular)
   Genes: BLBBGE_219

19. ATP:UDP phosphotransferase, EC 2.7.4.6
   H(+) + UDP + ATP <-> UTP (3-) + ADP  (intracellular)
   Genes: BLBBGE_453

20. UTP:L-glutamine amido-ligase (ADP-forming), EC 6.3.4.2
   2 H(+) + CTP(3-) + ADP + L-glutamate + phosphate <-> UTP (3-) + H2O + ATP + L-glutamine zwitterion  (intracellular)
   Genes: BLBBGE_219

21. hydrogen-carbonate:L-glutamine amido-ligase (ADP-forming, carbamate-phosphorylating), EC 6.3.5.5
   H2O + 2 ATP + L-glutamine zwitterion + bicarbonate <-> 2 H(+) + carbamoyl phosphate(2-) + 2 ADP + L-glutamate + phosphate  (intracellular)
   Genes: BLBBGE_316 or BLBBGE_317

22. (S)-dihydroorotate:fumarate oxidoreductase, EC 1.3.98.1
   orotate + succinate(2-) <-> (S)-dihydroorotate + fumarate(2-)  (intracellular)
   Genes: BLBBGE_513

23. (S)-dihydroorotate:quinone oxidoreductase, EC 1.3.5.2
   orotate + a quinol <-> a quinone + (S)-dihydroorotate  (intracellular)
   Genes: BLBBGE_513

24. (S)-dihydroorotate:NAD+ oxidoreductase, EC 1.3.1.14, 1.3.3.2, 1.3.99.11
   H(+) + NADH(2-) + orotate <-> (S)-dihydroorotate + NAD(+)  (intracellular)
   Genes: BLBBGE_513

25. ATP:CDP phosphotransferase, EC 2.7.4.3, 2.7.4.6
   H(+) + CDP + ATP <-> CTP(3-) + ADP  (intracellular)
   Genes: BLBBGE_453

26. ATP:CMP phosphotransferase, EC 2.7.4.14, 2.7.4.25, 2.7.4.3
   CDP + ADP <-> ATP + CMP  (intracellular)
   Genes: BLBBGE_058

27. Cytidine-5'-monophosphate phosphohydrolase, EC 3.1.3.1, 3.1.3.2, 3.1.3.5
   H2O + CMP <-> cytidine + phosphate  (intracellular)
   Genes: BLBBGE_490

28. deoxyuridine:orthophosphate 2-deoxy-D-ribosyltransferase, EC 2.4.2.1, 2.4.2.2, 2.4.2.23, 2.4.2.4
   2'-deoxyuridine + phosphate <-> uracil + 2-deoxy-alpha-D-ribose 1-phosphate(2-)  (intracellular)
   Genes: BLBBGE_377

29. 2'-Deoxyuridine 5'-diphosphate:oxidized-thioredoxin 2'-oxidoreductase, EC 1.17.4.1
   thioredoxin + UDP <-> thioredoxin disulfide + H2O + dUDP  (intracellular)
   Genes: BLBBGE_310 or BLBBGE_p004

30. ATP:dUDP phosphotransferase, EC 2.7.4.6
   H(+) + ATP + dUDP <-> dUTP(3-) + ADP  (intracellular)
   Genes: BLBBGE_453

31. NADPH:oxidized-thioredoxin oxidoreductase, EC 1.6.4.5, 1.8.1.9
   H(+) + thioredoxin disulfide + NADPH <-> thioredoxin + NADP(+)  (intracellular)
   Genes: BLBBGE_045

32. 2'-Deoxycytidine diphosphate:oxidized-thioredoxin 2'-oxidoreductase, EC 1.17.4.1
   thioredoxin + CDP <-> thioredoxin disulfide + H2O + dCDP  (intracellular)
   Genes: BLBBGE_310 or BLBBGE_p004

33. ATP:dCMP phosphotransferase, EC 2.7.4.14, 2.7.4.25, 2.7.4.-
   dCDP + ADP <-> dCMP(2-) + ATP  (intracellular)
   Genes: BLBBGE_058

34. 2'-Deoxycytidine 5'-monophosphate phosphohydrolase, EC 3.1.3.-, 3.1.3.5
   H2O + dCMP(2-) <-> 2'-deoxycytidine + phosphate  (intracellular)
   Genes: BLBBGE_490

35. dCDP nucleotidohydrolase, EC 3.6.1.12, 3.6.1.15, 3.6.1.19, 3.6.1.6, 3.6.1.9
   H2O + dCDP <-> H(+) + dCMP(2-) + phosphate  (intracellular)
   Genes: BLBBGE_058

Genes: BLBBGE_310, BLBBGE_p004, BLBBGE_120, BLBBGE_058, BLBBGE_316, BLBBGE_317, BLBBGE_513, BLBBGE_512, BLBBGE_107, BLBBGE_179, BLBBGE_180, BLBBGE_262, BLBBGE_453, BLBBGE_219, BLBBGE_490, BLBBGE_045, BLBBGE_048, BLBBGE_312, BLBBGE_328, BLBBGE_531, BLBBGE_590, BLBBGE_505, BLBBGE_606, BLBBGE_p001, BLBBGE_033, BLBBGE_377, BLBBGE_498